Peptide metabolism in Sarcina nov ERR171255
Subsystem of AGORA2 Sarcina nov ERR171255, a genome-scale metabolic model of Sarcina nov ERR171255, version 2.01. It holds 18 reactions and 7 genes.

reaction | equation | compartment | EC | gene rule | PMID
Hydrolysis of L-alanyl-L-aspartate | L-alanyl-L-aspartate + H2O ⇌ L-alanine + L-aspartate | cytosol | 3.4.11.23 | (ERR171255.contigs.RAST.CDS.1025 or ERR171255.contigs.RAST.CDS.2949) or ERR171255.contigs.RAST.CDS.903 or ERR171255.contigs.RAST.CDS.907 or (ERR171255.contigs.RAST.CDS.59 or ERR171255.contigs.RAST.CDS.2189) or ERR171255.contigs.RAST.CDS.998 | -
Hydrolysis of L-alanyl-L-glutamine | L-alanyl-L-glutamine + H2O ⇌ L-alanine + L-glutamine | cytosol | 3.4.11.23 | (ERR171255.contigs.RAST.CDS.2949 or ERR171255.contigs.RAST.CDS.1025) or ERR171255.contigs.RAST.CDS.903 or ERR171255.contigs.RAST.CDS.907 or (ERR171255.contigs.RAST.CDS.2189 or ERR171255.contigs.RAST.CDS.59) or ERR171255.contigs.RAST.CDS.998 | -
Hydrolysis of L-alanyl-L-glutamate | L-alanyl-L-glutamate + H2O ⇌ L-alanine + L-glutamate | cytosol | 3.4.11.23 | (ERR171255.contigs.RAST.CDS.1025 or ERR171255.contigs.RAST.CDS.2949) or ERR171255.contigs.RAST.CDS.903 or ERR171255.contigs.RAST.CDS.907 or (ERR171255.contigs.RAST.CDS.59 or ERR171255.contigs.RAST.CDS.2189) or ERR171255.contigs.RAST.CDS.998 | -
Hydrolysis of L-alanylglycine | L-alanylglycine + H2O ⇌ L-alanine + Glycine | cytosol | 3.4.11.23 | (ERR171255.contigs.RAST.CDS.2949 or ERR171255.contigs.RAST.CDS.1025) or ERR171255.contigs.RAST.CDS.903 or ERR171255.contigs.RAST.CDS.907 or (ERR171255.contigs.RAST.CDS.2189 or ERR171255.contigs.RAST.CDS.59) or ERR171255.contigs.RAST.CDS.998 | -
Hydrolysis of L-alanyl-L-histidine | L-alanyl-L-histidine + H2O ⇌ L-alanine + L-histidine | cytosol | 3.4.11.23 | (ERR171255.contigs.RAST.CDS.1025 or ERR171255.contigs.RAST.CDS.2949) or ERR171255.contigs.RAST.CDS.903 or ERR171255.contigs.RAST.CDS.907 or (ERR171255.contigs.RAST.CDS.59 or ERR171255.contigs.RAST.CDS.2189) or ERR171255.contigs.RAST.CDS.998 | -
Hydrolysis of L-alanyl-L-leucine | L-alanyl-L-leucine + H2O ⇌ L-alanine + L-leucine | cytosol | 3.4.11.23 | (ERR171255.contigs.RAST.CDS.1025 or ERR171255.contigs.RAST.CDS.2949) or ERR171255.contigs.RAST.CDS.903 or ERR171255.contigs.RAST.CDS.907 or (ERR171255.contigs.RAST.CDS.2189 or ERR171255.contigs.RAST.CDS.59) or ERR171255.contigs.RAST.CDS.998 | -
Hydrolysis of L-alanyl-L-threonine | L-alanyl-L-threonine + H2O ⇌ L-alanine + L-threonine | cytosol | 3.4.11.23 | (ERR171255.contigs.RAST.CDS.2949 or ERR171255.contigs.RAST.CDS.1025) or ERR171255.contigs.RAST.CDS.903 or ERR171255.contigs.RAST.CDS.907 or (ERR171255.contigs.RAST.CDS.2189 or ERR171255.contigs.RAST.CDS.59) or ERR171255.contigs.RAST.CDS.998 | -
Hydrolysis of L-methionyl-L-alanine | H2O + L-methionyl-L-alanine ⇌ L-alanine + L-methionine | cytosol | 3.4.11.23 | (ERR171255.contigs.RAST.CDS.1025 or ERR171255.contigs.RAST.CDS.2949) or ERR171255.contigs.RAST.CDS.903 or ERR171255.contigs.RAST.CDS.907 or (ERR171255.contigs.RAST.CDS.2189 or ERR171255.contigs.RAST.CDS.59) or ERR171255.contigs.RAST.CDS.998 | -
Hydrolysis of Glycyl-L-methionine | Glycyl-L-methionine + H2O ⇌ Glycine + L-methionine | cytosol | 3.4.11.23 | (ERR171255.contigs.RAST.CDS.2949 or ERR171255.contigs.RAST.CDS.1025) or ERR171255.contigs.RAST.CDS.903 or ERR171255.contigs.RAST.CDS.907 or (ERR171255.contigs.RAST.CDS.2189 or ERR171255.contigs.RAST.CDS.59) or ERR171255.contigs.RAST.CDS.998 | -
Hydrolysis of Glycyl-L-asparagine | Glycyl-L-asparagine + H2O ⇌ L-asparagine + Glycine | cytosol | 3.4.11.23 | (ERR171255.contigs.RAST.CDS.1025 or ERR171255.contigs.RAST.CDS.2949) or ERR171255.contigs.RAST.CDS.903 or ERR171255.contigs.RAST.CDS.907 or (ERR171255.contigs.RAST.CDS.2189 or ERR171255.contigs.RAST.CDS.59) or ERR171255.contigs.RAST.CDS.998 | -
Hydrolysis of Glycyl-L-aspartate | Glycyl-L-aspartate + H2O ⇌ L-aspartate + Glycine | cytosol | 3.4.11.23 | (ERR171255.contigs.RAST.CDS.1025 or ERR171255.contigs.RAST.CDS.2949) or ERR171255.contigs.RAST.CDS.903 or ERR171255.contigs.RAST.CDS.907 or (ERR171255.contigs.RAST.CDS.59 or ERR171255.contigs.RAST.CDS.2189) or ERR171255.contigs.RAST.CDS.998 | -
Hydrolysis of Glycyl-L-glutamine | Glycyl-L-glutamine + H2O ⇌ L-glutamine + Glycine | cytosol | 3.4.11.23 | (ERR171255.contigs.RAST.CDS.1025 or ERR171255.contigs.RAST.CDS.2949) or ERR171255.contigs.RAST.CDS.903 or ERR171255.contigs.RAST.CDS.907 or (ERR171255.contigs.RAST.CDS.59 or ERR171255.contigs.RAST.CDS.2189) or ERR171255.contigs.RAST.CDS.998 | -
Hydrolysis of Glycyl-L-glutamate | Glycyl-L-glutamate + H2O ⇌ L-glutamate + Glycine | cytosol | 3.4.11.23 | (ERR171255.contigs.RAST.CDS.1025 or ERR171255.contigs.RAST.CDS.2949) or ERR171255.contigs.RAST.CDS.903 or ERR171255.contigs.RAST.CDS.907 or (ERR171255.contigs.RAST.CDS.2189 or ERR171255.contigs.RAST.CDS.59) or ERR171255.contigs.RAST.CDS.998 | -
Hydrolysis of Glycylleucine | Glycylleucine + H2O ⇌ Glycine + L-leucine | cytosol | 3.4.11.2 | (ERR171255.contigs.RAST.CDS.1025 or ERR171255.contigs.RAST.CDS.2949) or ERR171255.contigs.RAST.CDS.903 or ERR171255.contigs.RAST.CDS.907 or (ERR171255.contigs.RAST.CDS.59 or ERR171255.contigs.RAST.CDS.2189) or ERR171255.contigs.RAST.CDS.998 | -
Hydrolysis of Glycylphenylalanine | Glycylphenylalanine + H2O ⇌ Glycine + L-phenylalanine | cytosol | 3.4.11.2 | (ERR171255.contigs.RAST.CDS.1025 or ERR171255.contigs.RAST.CDS.2949) or ERR171255.contigs.RAST.CDS.903 or ERR171255.contigs.RAST.CDS.907 or (ERR171255.contigs.RAST.CDS.2189 or ERR171255.contigs.RAST.CDS.59) or ERR171255.contigs.RAST.CDS.998 | -
Hydrolysis of Prolylglycine | Glycylproline + H2O ⇌ Glycine + L-proline | cytosol | 3.4.13.18 | (ERR171255.contigs.RAST.CDS.2949 or ERR171255.contigs.RAST.CDS.1025) or ERR171255.contigs.RAST.CDS.903 or ERR171255.contigs.RAST.CDS.907 or (ERR171255.contigs.RAST.CDS.59 or ERR171255.contigs.RAST.CDS.2189) or ERR171255.contigs.RAST.CDS.998 | -
Hydrolysis of Glycyl-L-tyrosine | Glycyl-L-tyrosine + H2O ⇌ Glycine + L-tyrosine | cytosol | 3.4.11.23 | (ERR171255.contigs.RAST.CDS.2949 or ERR171255.contigs.RAST.CDS.1025) or ERR171255.contigs.RAST.CDS.903 or ERR171255.contigs.RAST.CDS.907 or (ERR171255.contigs.RAST.CDS.2189 or ERR171255.contigs.RAST.CDS.59) or ERR171255.contigs.RAST.CDS.998 | -
Gly-Cys aminopeptidase | Gly-Cys + H2O → L-cysteine + Glycine | cytosol | - | (ERR171255.contigs.RAST.CDS.2949 or ERR171255.contigs.RAST.CDS.1025) or ERR171255.contigs.RAST.CDS.903 or ERR171255.contigs.RAST.CDS.907 or (ERR171255.contigs.RAST.CDS.2189 or ERR171255.contigs.RAST.CDS.59) or ERR171255.contigs.RAST.CDS.998 | -

Genes: ERR171255.contigs.RAST.CDS.1025, ERR171255.contigs.RAST.CDS.2949, ERR171255.contigs.RAST.CDS.903, ERR171255.contigs.RAST.CDS.907, ERR171255.contigs.RAST.CDS.59, ERR171255.contigs.RAST.CDS.2189, ERR171255.contigs.RAST.CDS.998